Glutathione metabolism - Staphylococcus aureus subsp. aureus JKD6159 (CA-MRSA)
KEGG pathway suj00480
Organism: Staphylococcus aureus subsp. aureus JKD6159 (CA-MRSA) (Prokaryotes > Bacteria > Bacilli > Staphylococcus)
Genes are placed on KEGG's reference pathway by orthology. The organism may not use every step.
Class: Metabolism > Metabolism of other amino acids

Reactions:
* 5-Oxoproline => L-Glutamate. ATP + 5-Oxoproline + 2 H2O <=> ADP + Orthophosphate + L-Glutamate (R00251, EC 3.5.2.9). Catalysed by 5-oxoprolinase (ATP-hydrolysing) subunit A: pxpA (SAA6159_01538).
* Glutathione => Glutathione disulfide. Hydrogen peroxide + 2 Glutathione <=> Glutathione disulfide + 2 H2O (R00274, EC 1.11.1.9). Catalysed by glutathione peroxidase: SAA6159_01159, SAA6159_02517.
* Glutathione => Cys-Gly + L-Glutamate. Glutathione + H2O <=> Cys-Gly + L-Glutamate (R00494, EC 3.4.19.13). Catalysed by gamma-glutamyltranspeptidase / glutathione hydrolase: ggt (SAA6159_00184).
* Cys-Gly => Glycine + L-Cysteine. Cys-Gly + H2O <=> L-Cysteine + Glycine (R00899, EC 3.4.11.1). Catalysed by leucyl aminopeptidase: SAA6159_00801.
* Glutathione + L-Amino acid => (5-L-Glutamyl)-L-amino acid + Cys-Gly. Glutathione + L-Amino acid <=> Cys-Gly + (5-L-Glutamyl)-L-amino acid (R01262, EC 2.3.2.2). Catalysed by gamma-glutamyltranspeptidase / glutathione hydrolase: ggt.
* R-S-Glutathione => R-S-Cysteinylglycine + L-Glutamate. R-S-Glutathione + H2O <=> R-S-Cysteinylglycine + L-Glutamate (R03916, EC 2.3.2.2). Catalysed by gamma-glutamyltranspeptidase / glutathione hydrolase: ggt.
* R-S-Cysteinylglycine => S-Substituted L-cysteine + Glycine. R-S-Cysteinylglycine + H2O <=> S-Substituted L-cysteine + Glycine (R04951, EC 3.4.11.1). Catalysed by leucyl aminopeptidase: SAA6159_00801.
* NADP+ => NADPH. Isocitrate + NADP+ <=> 2-Oxoglutarate + CO2 + NADPH + H+ (R00267, EC 1.1.1.42). Catalysed by isocitrate dehydrogenase: icd (SAA6159_01618).
* NADP+ => NADPH. 6-Phospho-D-gluconate + NADP+ <=> D-Ribulose 5-phosphate + CO2 + NADPH + H+ (R01528, EC 1.1.1.44). Catalysed by 6-phosphogluconate dehydrogenase: gndA (SAA6159_01447).
* NADP+ => NADPH. beta-D-Glucose 6-phosphate + NADP+ <=> D-Glucono-1,5-lactone 6-phosphate + NADPH + H+ (R02736, EC 1.1.1.363, 1.1.1.49). Catalysed by glucose-6-phosphate 1-dehydrogenase: zwf (SAA6159_01434).
